AGORA2 Salmonella enterica subsp enterica serovar Javiana str CFSAN001992: Taurine and hypotaurine metabolism
Organism: Salmonella enterica subsp enterica serovar Javiana str CFSAN001992
3 reactions and 7 genes.

- L-cysteate(1-) + H+ => CO2 + Taurine in the cytosol. 3-Sulfoalanine Carboxy-Lyase (EC 4.1.1.15, 4.1.1.29), encoded by WP_001278580.1 or WP_024148126.1. Rhea 25224; KEGG R01682; MetaNetX MNXR101032.
- L-arginine + Taurine <=> Ornithine + Taurocyamine in the cytosol. L-arginine:taurine amidinotransferase, encoded by WP_000130175.1 or SEEJ0720_RS34325 or SEEJ0720_RS29990 or SEEJ0720_RS44670.
- H2O + Hypotaurine + NAD+ <=> H+ + NADH + Taurine in the cytosol. Hypotaurine:NAD+ Oxidoreductase, encoded by WP_000160764.1. MetaNetX MNXR105333.

Genes: WP_001278580.1, WP_024148126.1, WP_000130175.1, SEEJ0720_RS34325, SEEJ0720_RS29990, SEEJ0720_RS44670, WP_000160764.1